2702.177 (emmamglass/bacterialvaginosis_interactions): Lysine biosynthesis
Organism: Gardnerella vaginalis
4 reactions and 6 genes.
The model file names no subsystems; reactions are grouped by the subsystem or pathway that their identifiers have in BiGG, VMH, KEGG or MetaCyc, so a group may be only a fragment of its pathway.
The model names genes by KEGG entries, such as sgo:SGO_0459. These are probably homologs, not this organism's own genes.

- N-Succinyl-L-2,6-diaminopimelate + H2O <-> LL-2,6-Diaminopimelate + Succinate in the cytosol. N-Succinyl-LL-2,6-diaminoheptanedioate amidohydrolase (EC 3.5.1.18), encoded by sgo:SGO_0459.
- meso-2,6-Diaminopimelate + UDP-N-acetylmuramoyl-L-alanyl-D-glutamate + ATP -> UDP-N-acetylmuramoyl-L-alanyl-D-gamma-glutamyl-meso-2-6-diaminopimelate + ADP + Phosphate + H+ in the cytosol. Udp-N-Acetylmuramoyl-L-Alanyl-D-Glutamate:(L)-Meso-2,6-Diaminoheptanedioate Gamma-Ligase (Adp-Forming) (EC 6.3.2.13), encoded by blo:BL1356 or pacd:EGX94_09825.
- Ala-Ala + UDP-N-acetylmuramoyl-L-alanyl-D-gamma-glutamyl-meso-2-6-diaminopimelate + ATP <-> UDP-N-acetylmuramoyl-L-alanyl-D-glutamyl-6-carboxy-L-lysyl-D-alanyl- D-alanine + ADP + Phosphate + H+ in the cytosol. UDP-N-acetylmuramoyl-L-alanyl-D-glutamyl-meso-2,6-diaminopimeloyl-D-alanyl-D-alanine synthetase (EC 6.3.2.10, 6.3.2.15), encoded by gva:HMPREF0424_1105 or slac:SKTS_14590.
- N-acetyl-LL-2,6-diaminopimelate + 2-Oxoglutarate <-> L-2-Acetamido-6-oxopimelate + L-Glutamate in the cytosol. Acetyl-L,L-diaminopimelate aminotransferase (EC 2.6.1.-), encoded by sale:EPH95_01990.